Fatty acid desaturation (even-chain) in Homo sapiens
Subsystem of Generic genome-scale metabolic model of Homo sapiens (QuantitativeBiology/ai-hackathon-humangem), a genome-scale metabolic model of Homo sapiens. It holds 12 reactions and 5 genes.

1. stearoyl-CoA 9-desaturase (myristoyl-CoA), EC 1.14.19.1
   H+ + myristoyl-CoA + NADPH + O2 => (9E)-tetradecenoyl-CoA + 2 H2O + NADP+  (cytosol)
   Genes: SCD or SCD5
   MetaNetX MNXR158487

2. stearoyl-CoA 9-desaturase (myristoyl-CoA), EC 1.14.19.1
   H+ + myristoyl-CoA + NADPH + O2 => (7Z)-tetradecenoyl-CoA + 2 H2O + NADP+  (cytosol)
   Genes: SCD or SCD5

3. stearoyl-CoA 9-desaturase (myristoyl-CoA), EC 1.14.19.1
   H+ + myristoyl-CoA + NADPH + O2 => 5-tetradecenoyl-CoA + 2 H2O + NADP+  (cytosol)
   Genes: SCD or SCD5
   MetaNetX MNXR158489

4. stearoyl-CoA 9-desaturase (palmitoyl-CoA), EC 1.14.19.1
   H+ + NADPH + O2 + palmitoyl-CoA => 2 H2O + NADP+ + palmitoleoyl-CoA  (cytosol)
   Genes: SCD or SCD5
   MetaNetX MNXR190898

5. stearoyl-CoA 9-desaturase (palmitoyl-CoA), EC 1.14.19.1
   H+ + NADPH + O2 + palmitoyl-CoA => 7-hexadecenoyl-CoA + 2 H2O + NADP+  (cytosol)
   Genes: SCD or SCD5
   MetaNetX MNXR158490

6. stearoyl-CoA 9-desaturase (stearoyl-CoA), EC 1.14.19.1
   H+ + NADPH + O2 + stearoyl-CoA => (13Z)-octadecenoyl-CoA + 2 H2O + NADP+  (cytosol)
   Genes: SCD or SCD5

7. stearoyl-CoA 9-desaturase (stearoyl-CoA), EC 1.14.19.1
   H+ + NADPH + O2 + stearoyl-CoA => cis-vaccenoyl-CoA + 2 H2O + NADP+  (cytosol)
   Genes: SCD or SCD5

8. stearoyl-CoA 9-desaturase (stearoyl-CoA), EC 1.14.19.1
   H+ + NADPH + O2 + stearoyl-CoA => 2 H2O + NADP+ + oleoyl-CoA  (cytosol)
   Genes: SCD or SCD5
   Rhea 37971; KEGG R12048; MetaNetX MNXR197329

9. fatty acid desaturase (oleoyl-CoA), EC 1.14.19.-
   H+ + NADPH + O2 + oleoyl-CoA => (6Z,9Z)-octadecadienoyl-CoA + 2 H2O + NADP+  (cytosol)
   Genes: FADS2 or FADS1 or FADS3

10. stearoyl-CoA 9-desaturase (stearoyl-CoA), EC 1.14.19.1
   H+ + NADPH + O2 + stearoyl-CoA => (9E)-octadecenoyl-CoA + 2 H2O + NADP+  (cytosol)
   Genes: SCD or SCD5

11. stearoyl-CoA 9-desaturase (stearoyl-CoA), EC 1.14.19.1
   H+ + NADPH + O2 + stearoyl-CoA => (7Z)-octadecenoyl-CoA + 2 H2O + NADP+  (cytosol)
   Genes: SCD or SCD5
   MetaNetX MNXR158495

12. fatty acid desaturase ((8Z,11Z)-eicosadienoyl-CoA), EC 1.14.19.-
   (8Z,11Z)-eicosadienoyl-CoA + H+ + NADPH + O2 => (5Z,8Z,11Z)-eicosatrienoyl-CoA + 2 H2O + NADP+  (cytosol)
   Genes: FADS2 or FADS1 or FADS3

Genes: SCD, SCD5, FADS2, FADS1, FADS3